One subsystem of 1_base (AuReMe/MeneVal), a genome-scale metabolic model of an organism or community that the file does not name: 3 reactions and 3 genes.

- L-aspartate + dioxygen => H+ + 2-iminosuccinate + hydrogen peroxide in the cytosol. L-aspartate oxidase, encoded by (c3098) or (c0825).
- 2-iminosuccinate + glycerone phosphate => quinolinate + 2 H2O + phosphate in the cytosol. Quinolinate synthetase A, encoded by c0825.
- 5-phospho-α-D-ribose 1-diphosphate + quinolinate + 2 H+ => β-nicotinate D-ribonucleotide + diphosphate + CO2 in the cytosol. Nicotinate-nucleotide pyrophosphorylase (carboxylating), encoded by c0128.

Genes: c3098, c0825, c0128

Subsystem: superpathway of nicotine biosynthesis